AGORA2 Staphylococcus aureus HI013: Transport, extracellular (part 1 of 2)
Organism: Staphylococcus aureus HI013
192 reactions and 151 genes.

reaction | equation | compartment | EC | gene rule | PMID
2OBUTt2r: 2-Oxobutanoate transport via proton symport, reversible | 2-Oxobutanoate [extracellular space] + H+ [extracellular space] <-> 2-Oxobutanoate [cytosol] + H+ [cytosol] | several | - | - | -
ACALDt: Acetaldehyde Reversible Transport | Acetaldehyde [extracellular space] <-> Acetaldehyde [cytosol] | several | - | - | -
ACGApts: N-Acetyl-D-glucosamine transport via PEP:Pyr PTS | N-acetyl-D-glucosamine [extracellular space] + Phosphoenolpyruvate [cytosol] -> N-acetyl-D-glucosamine 6-phosphate(2-) [cytosol] + Pyruvate [cytosol] | several | 2.7.1.69 | (SWA_RS15425 or SWA_RS08240) and unknown gene and SWA_RS11980 and (SWA_RS08240 or SWA_RS15425) | -
ACNAMabc: N-acetylneuraminic acid uptake via ABC transporter | N-acetylneuraminate [extracellular space] + ATP [cytosol] + H2O [cytosol] -> N-acetylneuraminate [cytosol] + ADP [cytosol] + H+ [cytosol] + phosphate [cytosol] | several | - | - | -
ACTNdiff: R acetoin diffusion | (R)-Acetoin [extracellular space] <-> (R)-Acetoin [cytosol] | several | - | - | -
ACtr: acetate transporter | Acetate [extracellular space] <-> Acetate [cytosol] | several | - | - | -
ADNCNT3tc: Adenosine Transport Cnt3 | Adenosine [extracellular space] + H+ [extracellular space] <-> Adenosine [cytosol] + H+ [cytosol] | several | - | SWA_RS09480 | -
AKGt2r: 2-oxoglutarate reversible transport via symport | 2-Oxoglutarate [extracellular space] + H+ [extracellular space] <-> 2-Oxoglutarate [cytosol] + H+ [cytosol] | several | - | SWA_RS06870 | -
ALAASPabc: L-alanyl-L-aspartate transport via ABC system | L-alanyl-L-aspartate [extracellular space] + ATP [cytosol] + H2O [cytosol] -> ADP [cytosol] + L-alanyl-L-aspartate [cytosol] + H+ [cytosol] + phosphate [cytosol] | several | - | (SWA_RS11535 or SWA_RS11515) or (SWA_RS11505 or SWA_RS11545) or (SWA_RS11530 or SWA_RS11510) or SWA_RS05765 or (SWA_RS11520 or SWA_RS08100 or SWA_RS11525) | -
ALAGLNabc: L-alanyl-L-glutamine transport via ABC system | L-alanyl-L-glutamine [extracellular space] + ATP [cytosol] + H2O [cytosol] -> ADP [cytosol] + L-alanyl-L-glutamine [cytosol] + H+ [cytosol] + phosphate [cytosol] | several | - | (SWA_RS11515 or SWA_RS11535) or (SWA_RS11505 or SWA_RS11545) or (SWA_RS11510 or SWA_RS11530) or SWA_RS05765 or (SWA_RS11525 or SWA_RS11520 or SWA_RS08100) | -
ALAGLUabc: L-alanyl-L-glutamate transport via ABC system | L-alanyl-L-glutamate [extracellular space] + ATP [cytosol] + H2O [cytosol] -> ADP [cytosol] + L-alanyl-L-glutamate [cytosol] + H+ [cytosol] + phosphate [cytosol] | several | - | (SWA_RS11535 or SWA_RS11515) or (SWA_RS11505 or SWA_RS11545) or (SWA_RS11530 or SWA_RS11510) or SWA_RS05765 or (SWA_RS11525 or SWA_RS08100 or SWA_RS11520) | -
ALAGLYabc: L-alanylglycine transport via ABC system | L-alanylglycine [extracellular space] + ATP [cytosol] + H2O [cytosol] -> ADP [cytosol] + L-alanylglycine [cytosol] + H+ [cytosol] + phosphate [cytosol] | several | - | (SWA_RS11515 or SWA_RS11535) or (SWA_RS11505 or SWA_RS11545) or (SWA_RS11530 or SWA_RS11510) or SWA_RS05765 or (SWA_RS11520 or SWA_RS08100 or SWA_RS11525) | -
ALAHISabc: L-alanyl-L-histidine transport via ABC system | L-alanyl-L-histidine [extracellular space] + ATP [cytosol] + H2O [cytosol] -> ADP [cytosol] + L-alanyl-L-histidine [cytosol] + H+ [cytosol] + phosphate [cytosol] | several | - | (SWA_RS11535 or SWA_RS11515) or (SWA_RS11505 or SWA_RS11545) or (SWA_RS11510 or SWA_RS11530) or SWA_RS05765 or (SWA_RS11525 or SWA_RS11520 or SWA_RS08100) | -
ALALEUabc: L-alanyl-L-leucine transport via ABC system | L-alanyl-L-leucine [extracellular space] + ATP [cytosol] + H2O [cytosol] -> ADP [cytosol] + L-alanyl-L-leucine [cytosol] + H+ [cytosol] + phosphate [cytosol] | several | - | (SWA_RS11515 or SWA_RS11535) or (SWA_RS11505 or SWA_RS11545) or (SWA_RS11510 or SWA_RS11530) or SWA_RS05765 or (SWA_RS11520 or SWA_RS08100 or SWA_RS11525) | -
ALAPAT4te: Transport of Alanine via Pat4 | L-alanine [extracellular space] <-> L-alanine [cytosol] | several | - | 1157003.3.278.peg or 1157003.3.2253.peg | -
ALATHRabc: L-alanyl-L-threonine transport via ABC system | L-alanyl-L-threonine [extracellular space] + ATP [cytosol] + H2O [cytosol] -> ADP [cytosol] + L-alanyl-L-threonine [cytosol] + H+ [cytosol] + phosphate [cytosol] | several | - | (SWA_RS11515 or SWA_RS11535) or (SWA_RS11545 or SWA_RS11505) or (SWA_RS11530 or SWA_RS11510) or SWA_RS05765 or (SWA_RS11525 or SWA_RS08100 or SWA_RS11520) | -
ALAt2: L-alanine transport in via proton symport | L-alanine [extracellular space] + H+ [extracellular space] -> L-alanine [cytosol] + H+ [cytosol] | several | - | SWA_RS13360 | -
ALAt4: Alanine-Sodium Symporter | L-alanine [extracellular space] + Sodium [extracellular space] -> L-alanine [cytosol] + Sodium [cytosol] | several | - | SWA_RS11625 | -
ARBTpts: arbutin transport via PEP:Pyr PTS | Arbutin [extracellular space] + Phosphoenolpyruvate [cytosol] -> Arbutin 6-phosphate [cytosol] + Pyruvate [cytosol] | several | - | unknown genes and SWA_RS11980 | -
ARBabc: L-arabinose transport via ABC system | L-arabinose [extracellular space] + ATP [cytosol] + H2O [cytosol] -> ADP [cytosol] + L-arabinose [cytosol] + H+ [cytosol] + phosphate [cytosol] | several | 3.6.3.17 | SWA_RS07985 | -
ARGabc: L-arginine transport via ABC system | L-arginine [extracellular space] + ATP [cytosol] + H2O [cytosol] -> ADP [cytosol] + L-arginine [cytosol] + H+ [cytosol] + phosphate [cytosol] | several | 3.6.3.21 | 1157003.3.2417_30.peg | -
r1667: Y+Lat2 Utilized Transport | L-arginine [extracellular space] + Ornithine [cytosol] <-> L-arginine [cytosol] + Ornithine [extracellular space] | several | - | 1157003.3.1660.peg or 1157003.3.474.peg or 1157003.3.624.peg | -
ARSENBabc: arsenobetaine transport in via ABC system | Arsenobetaine [extracellular space] + ATP [cytosol] + H2O [cytosol] -> ADP [cytosol] + Arsenobetaine [cytosol] + H+ [cytosol] + phosphate [cytosol] | several | - | unknown genes and SWA_RS10580 | -
ARSENBt2: arsenobetaine transport in via proton symport | Arsenobetaine [extracellular space] + H+ [extracellular space] <-> Arsenobetaine [cytosol] + H+ [cytosol] | several | - | SWA_RS13325 or SWA_RS04395 | -
ASO3t: arsenite transport via diffusion | arsenite [extracellular space] <-> arsenite [cytosol] | several | - | SWA_RS15660 | -
ASO4t: Arsenate transport via permease | arsenate [extracellular space] <-> arsenate [cytosol] | several | - | SWA_RS15660 | -
ASPt2r: L-aspartate reversible transport via proton symport | L-aspartate [extracellular space] + H+ [extracellular space] <-> L-aspartate [cytosol] + H+ [cytosol] | several | - | SWA_RS05355 | -
BTNabc: Biotin transport via ABC system | ATP [cytosol] + Biotin [extracellular space] + H2O [cytosol] -> ADP [cytosol] + Biotin [cytosol] + H+ [cytosol] + phosphate [cytosol] | several | - | 1157003.3.118_16.peg | -
BZAMt2r: Benzamide transport via proton symport | Benzamide [extracellular space] + H+ [extracellular space] <-> Benzamide [cytosol] + H+ [cytosol] | several | - | - | -
BZte: beta-glucuronidase reaction product export Benzoate | benzoate [cytosol] -> benzoate [extracellular space] | several | - | - | -
CAt4i: Calcium transport via proton antiport, irreversible | calcium(2+) [extracellular space] + H+ [cytosol] -> calcium(2+) [cytosol] + H+ [extracellular space] | several | - | - | -
CD2abc1: cadmium transport out via ABC system | ATP [cytosol] + Cadmium [cytosol] + H2O [cytosol] -> ADP [cytosol] + Cadmium [extracellular space] + H+ [cytosol] + phosphate [cytosol] | several | 3.6.3.3, 3.6.3.46 | SWA_RS07350 or SWA_RS06210 or SWA_RS18375 | -
CGLYabc: L-cysteinylglycine transport via ABC system | ATP [cytosol] + L-cysteinylglycine [extracellular space] + H2O [cytosol] -> ADP [cytosol] + L-cysteinylglycine [cytosol] + H+ [cytosol] + phosphate [cytosol] | several | - | (SWA_RS11535 or SWA_RS11515) or (SWA_RS11505 or SWA_RS11545) or (SWA_RS11510 or SWA_RS11530) or SWA_RS05765 or (SWA_RS11525 or SWA_RS11520 or SWA_RS08100) | -
CHLabc: choline transport via ABC system | ATP [cytosol] + Choline [extracellular space] + H2O [cytosol] -> ADP [cytosol] + Choline [cytosol] + H+ [cytosol] + phosphate [cytosol] | several | - | (SWA_RS05660 and SWA_RS05665 and SWA_RS05670 and SWA_RS05675) or SWA_RS10585 | -
CHLt2r: choline transport via proton symport, reversible | Choline [extracellular space] + H+ [extracellular space] <-> Choline [cytosol] + H+ [cytosol] | several | - | SWA_RS06485 | -
CHOLabc: Choline ABC transport | ATP [cytosol] + Choline sulfate [extracellular space] + H2O [cytosol] -> ADP [cytosol] + Choline sulfate [cytosol] + H+ [cytosol] + phosphate [cytosol] | several | - | SWA_RS05675 and SWA_RS05670 and SWA_RS05665 and SWA_RS05660 | -
CO2t: CO2 Transporter via Diffusion | CO2 [extracellular space] <-> CO2 [cytosol] | several | - | - | -
COBALTt5: cobalt transport in/out via permease (no H+) | Co2+ [cytosol] <-> Co2+ [extracellular space] | several | - | SWA_RS05325 or SWA_RS05165 | -
CRNabc: L-carnitine transport via ABC system | ATP [cytosol] + L-Carnitine [extracellular space] + H2O [cytosol] -> ADP [cytosol] + L-Carnitine [cytosol] + H+ [cytosol] + phosphate [cytosol] | several | - | SWA_RS05660 and SWA_RS05675 and SWA_RS05670 and SWA_RS05665 | -
CTBTabc: Crotono-betaine ABC transport | ATP [cytosol] + crotonobetaine [extracellular space] + H2O [cytosol] -> ADP [cytosol] + crotonobetaine [cytosol] + H+ [cytosol] + phosphate [cytosol] | several | - | unknown gene and SWA_RS10580 and unknown gene | -
CYSabc: L-cysteine transport via ABC system | ATP [cytosol] + L-cysteine [extracellular space] + H2O [cytosol] -> ADP [cytosol] + L-cysteine [cytosol] + H+ [cytosol] + phosphate [cytosol] | several | 3.6.3.21 | 1157003.3.254_19.peg | -
CYTDt2: cytidine transport in via proton symport | Cytidine [extracellular space] + H+ [extracellular space] -> Cytidine [cytosol] + H+ [cytosol] | several | - | SWA_RS09480 | -
CYTDt4: Cytidine Transport in via Sodium Symport | Cytidine [extracellular space] + Sodium [extracellular space] -> Cytidine [cytosol] + Sodium [cytosol] | several | - | SWA_RS08505 | -
DACTt3: diacetyl transport out via proton antiport | Diacetyl [cytosol] + H+ [extracellular space] -> Diacetyl [extracellular space] + H+ [cytosol] | several | - | - | -
DADNt2r: deoxyadenosine transport in via proton symport reversible | 2-deoxyadenosine [extracellular space] + H+ [extracellular space] <-> 2-deoxyadenosine [cytosol] + H+ [cytosol] | several | - | unknown gene and SWA_RS09480 | -
DALAt2r: D-Alanine Transport via Proton Symport | D-alanine [extracellular space] + H+ [extracellular space] <-> D-alanine [cytosol] + H+ [cytosol] | several | - | (SWA_RS05625 or SWA_RS15275) or SWA_RS13360 or ((SWA_RS15275 or SWA_RS05625) and unknown gene) | -
DCYTt2r: deoxycytidine transport in via proton symport reversible | Deoxycytidine [extracellular space] + H+ [extracellular space] <-> Deoxycytidine [cytosol] + H+ [cytosol] | several | - | SWA_RS09480 | -
DFDCYTDabc: Gemcitabine (2,2-difluorodeoxycytidine) Purine nucleoside ABC transporter | ATP [cytosol] + Gemcitabine [extracellular space] + H2O [cytosol] -> ADP [cytosol] + Gemcitabine [cytosol] + H+ [cytosol] + phosphate [cytosol] | several | - | - | -
DFDURIte: 2,2-Difluorodeoxyuridine export | 2,2-Difluorodeoxyuridine [cytosol] -> 2,2-Difluorodeoxyuridine [extracellular space] | several | - | - | -
DGSNt2: deoxyguanosine transport in via proton symport | Deoxyguanosine [extracellular space] + H+ [extracellular space] -> Deoxyguanosine [cytosol] + H+ [cytosol] | several | - | SWA_RS09480 | -
DINSt2: deoxyinosine transport in via proton symport | Deoxyinosine [extracellular space] + H+ [extracellular space] -> Deoxyinosine [cytosol] + H+ [cytosol] | several | - | SWA_RS09480 | -
DRIBabc: Deoxyribose transport via ABC system | ATP [cytosol] + 2-deoxy-D-ribose [extracellular space] + H2O [cytosol] -> ADP [cytosol] + 2-deoxy-D-ribose [cytosol] + H+ [cytosol] + phosphate [cytosol] | several | - | unknown genes and SWA_RS08260 and unknown gene | -
DSERt2r: d_Serine transport via proton symport | H+ [extracellular space] + D-serine [extracellular space] <-> H+ [cytosol] + D-serine [cytosol] | several | - | SWA_RS15275 or SWA_RS05625 | -
DURIt2: deoxyuridine transport in via proton symport | Deoxyuridine [extracellular space] + H+ [extracellular space] -> Deoxyuridine [cytosol] + H+ [cytosol] | several | - | SWA_RS09480 | -
D_LACt2: D-Lactate Transport via Proton Symport | H+ [extracellular space] + D-lactate [extracellular space] <-> H+ [cytosol] + D-lactate [cytosol] | several | - | - | -
ETOHt2r: ethanol reversible transport via proton symport | Ethanol [extracellular space] + H+ [extracellular space] <-> Ethanol [cytosol] + H+ [cytosol] | several | - | - | -
F1PPt: Fucose 1-phosphate transport via phosphate antiport | L-Fucose 1-phosphate [extracellular space] + 2 phosphate [cytosol] <-> L-Fucose 1-phosphate [cytosol] + 2 phosphate [extracellular space] | several | - | SWA_RS08025 | -
FE2abc: iron (II) transport via ABC system | ATP [cytosol] + Fe2+ [extracellular space] + H2O [cytosol] -> ADP [cytosol] + Fe2+ [cytosol] + H+ [cytosol] + phosphate [cytosol] | several | - | SWA_RS06335 or SWA_RS06175 | -
FE3abc: iron (III) transport via ABC system | ATP [cytosol] + Fe3+ [extracellular space] + H2O [cytosol] -> ADP [cytosol] + Fe3+ [cytosol] + H+ [cytosol] + phosphate [cytosol] | several | 3.6.3.30 | - | -
FE3t4: iron III transport | Fe3+ [extracellular space] -> Fe3+ [cytosol] | several | - | SWA_RS08650 and SWA_RS08655 | -
FECRMabc: Ferrichrome transport via ABC module | ATP [cytosol] + Ferrichrome [extracellular space] + H2O [cytosol] -> ADP [cytosol] + Ferrichrome [cytosol] + H+ [cytosol] + phosphate [cytosol] | several | - | (SWA_RS10645 and SWA_RS10650 and (SWA_RS10640 or SWA_RS10635)) or unknown genes and SWA_RS10220) or (SWA_RS04335 and SWA_RS04330) or (SWA_RS04340 or SWA_RS11755 or SWA_RS07525) | -
FEDCabc: iron (III) dicitrate transport via ABC system | ATP [cytosol] + 2 Citrate [extracellular space] + Fe3+ [extracellular space] + H2O [cytosol] -> ADP [cytosol] + 2 Citrate [cytosol] + Fe3+ [cytosol] + H+ [cytosol] + phosphate [cytosol] | several | - | SWA_RS09960 | -
FOLABCCte: Folate Transport by ABCa11 | ATP [cytosol] + Folate [cytosol] + H2O [cytosol] -> ADP [cytosol] + Folate [extracellular space] + H+ [cytosol] + phosphate [cytosol] | several | - | 1157003.3.57_27.peg | -
FORt2r: formate transport in via proton symport | Formate [extracellular space] + H+ [extracellular space] <-> Formate [cytosol] + H+ [cytosol] | several | - | SWA_RS05450 or SWA_RS08465 | -
FRUpts: D-fructose transport via PEP:Pyr PTS | D-Fructose [extracellular space] + Phosphoenolpyruvate [cytosol] -> D-Fructose 1-phosphate [cytosol] + Pyruvate [cytosol] | several | - | SWA_RS10475 and SWA_RS10475 and SWA_RS10475 and unknown gene and SWA_RS11980 | -
G6Pt6_2: Glucose-6-phosphate transport via phosphate antiport | D-Glucose 6-phosphate [extracellular space] + 2 phosphate [cytosol] -> D-Glucose 6-phosphate [cytosol] + 2 phosphate [extracellular space] | several | - | SWA_RS08025 | -
GALTpts: Galactitol transport via PEP:Pyr PTS | galactitol [extracellular space] + Phosphoenolpyruvate [cytosol] -> Galactitol 1-phosphate [cytosol] + Pyruvate [cytosol] | several | - | SWA_RS08150 and unknown gene and SWA_RS11980 and SWA_RS08140 and SWA_RS08145 | -
GALabc: D-galactose transport via ABC system | ATP [cytosol] + D-Galactose [extracellular space] + H2O [cytosol] -> ADP [cytosol] + D-Galactose [cytosol] + H+ [cytosol] + phosphate [cytosol] | several | 3.6.3.17 | - | -
GAMpts: D-glucosamine transport via PEP:Pyr PTS | D-Glucosamine [extracellular space] + Phosphoenolpyruvate [cytosol] -> D-Glucosamine 6-phosphate [cytosol] + Pyruvate [cytosol] | several | - | unknown gene and SWA_RS11980 | -
GBBTNabc: gbbtn[c] ABC transport | ATP [cytosol] + gamma-butyrobetaine [extracellular space] + H2O [cytosol] -> ADP [cytosol] + gamma-butyrobetaine [cytosol] + H+ [cytosol] + phosphate [cytosol] | several | - | unknown gene and SWA_RS10580 and unknown gene | -
GLCNt2r: D-gluconate transport via proton symport, reversible | D-gluconate [extracellular space] + H+ [extracellular space] <-> D-gluconate [cytosol] + H+ [cytosol] | several | - | SWA_RS05930 | -
GLCabc: D-glucose transport via ABC system | ATP [cytosol] + D-glucose [extracellular space] + H2O [cytosol] -> ADP [cytosol] + D-glucose [cytosol] + H+ [cytosol] + phosphate [cytosol] | several | 3.6.3.17 | SWA_RS07985 | -
GLCpts: D-glucose transport via PEP:Pyr PTS | D-glucose [extracellular space] + Phosphoenolpyruvate [cytosol] -> D-Glucose 6-phosphate [cytosol] + Pyruvate [cytosol] | several | - | ((SWA_RS06110 or SWA_RS07895) and (SWA_RS06110 or SWA_RS13690 or SWA_RS07895) and (SWA_RS07895 or SWA_RS06110)) or ((SWA_RS07895 or SWA_RS06110) and (SWA_RS07895 or SWA_RS06110 or SWA_RS13690) and unknown gene and SWA_RS11980 and (SWA_RS07895 or SWA_RS06110)) or (SWA_RS08125 and SWA_RS08125) | -
GLNabc: L-glutamine transport via ABC system | ATP [cytosol] + L-glutamine [extracellular space] + H2O [cytosol] -> ADP [cytosol] + L-glutamine [cytosol] + H+ [cytosol] + phosphate [cytosol] | several | 3.6.3.21 | 1157003.3.2416_24.peg | -
GLUabc: L-glutamate transport via ABC system | ATP [cytosol] + L-glutamate [extracellular space] + H2O [cytosol] -> ADP [cytosol] + L-glutamate [cytosol] + H+ [cytosol] + phosphate [cytosol] | several | 3.6.3.21 | SWA_RS16115 | -
GLUt2r: L-glutamate transport via proton symport, reversible | L-glutamate [extracellular space] + H+ [extracellular space] <-> L-glutamate [cytosol] + H+ [cytosol] | several | - | SWA_RS05355 | -
GLYASNabc: Glycyl-L-asparagine transport via ABC system | ATP [cytosol] + Glycyl-L-asparagine [extracellular space] + H2O [cytosol] -> ADP [cytosol] + Glycyl-L-asparagine [cytosol] + H+ [cytosol] + phosphate [cytosol] | several | - | (SWA_RS11515 or SWA_RS11535) or (SWA_RS11505 or SWA_RS11545) or (SWA_RS11530 or SWA_RS11510) or SWA_RS05765 or (SWA_RS11525 or SWA_RS11520 or SWA_RS08100) | -
GLYASPabc: Glycyl-L-aspartate transport via ABC system | ATP [cytosol] + Glycyl-L-aspartate [extracellular space] + H2O [cytosol] -> ADP [cytosol] + Glycyl-L-aspartate [cytosol] + H+ [cytosol] + phosphate [cytosol] | several | - | (SWA_RS11535 or SWA_RS11515) or (SWA_RS11545 or SWA_RS11505) or (SWA_RS11510 or SWA_RS11530) or SWA_RS05765 or (SWA_RS11525 or SWA_RS11520 or SWA_RS08100) | -
GLYBabc: Glycine betaine transport via ABC system | ATP [cytosol] + glycine betaine [extracellular space] + H2O [cytosol] -> ADP [cytosol] + glycine betaine [cytosol] + H+ [cytosol] + phosphate [cytosol] | several | - | (SWA_RS10580 and unknown genes or SWA_RS10580 | -
GLYBt2r: Glycine betaine transport via proton symport, reversible | glycine betaine [extracellular space] + H+ [extracellular space] <-> glycine betaine [cytosol] + H+ [cytosol] | several | - | SWA_RS13325 or SWA_RS04395 | -
GLYC3Pti: glycerol-3-phosphate transport in via proton symport irreversible | Glycerol 3-phosphate [extracellular space] + H+ [extracellular space] -> Glycerol 3-phosphate [cytosol] + H+ [cytosol] | several | - | SWA_RS08620 | -
GLYCYSabc: Gly-Cys ABC transporter | ATP [cytosol] + Gly-Cys [extracellular space] + H2O [cytosol] -> ADP [cytosol] + Gly-Cys [cytosol] + H+ [cytosol] + phosphate [cytosol] | several | - | (SWA_RS11515 or SWA_RS11535) or (SWA_RS11545 or SWA_RS11505) or (SWA_RS11530 or SWA_RS11510) or SWA_RS05765 or (SWA_RS08100 or SWA_RS11520 or SWA_RS11525) | -
GLYCt: Glycerol Transport via Channel | Glycerol [cytosol] <-> Glycerol [extracellular space] | several | - | SWA_RS13040 | -
GLYGLNabc: Glycyl-L-glutamine transport via ABC system | ATP [cytosol] + Glycyl-L-glutamine [extracellular space] + H2O [cytosol] -> ADP [cytosol] + Glycyl-L-glutamine [cytosol] + H+ [cytosol] + phosphate [cytosol] | several | - | (SWA_RS11535 or SWA_RS11515) or (SWA_RS11505 or SWA_RS11545) or (SWA_RS11530 or SWA_RS11510) or SWA_RS05765 or (SWA_RS08100 or SWA_RS11520 or SWA_RS11525) | -
GLYGLUabc: Glycyl-L-glutamate transport via ABC system | ATP [cytosol] + Glycyl-L-glutamate [extracellular space] + H2O [cytosol] -> ADP [cytosol] + Glycyl-L-glutamate [cytosol] + H+ [cytosol] + phosphate [cytosol] | several | - | (SWA_RS11535 or SWA_RS11515) or (SWA_RS11545 or SWA_RS11505) or (SWA_RS11530 or SWA_RS11510) or SWA_RS05765 or (SWA_RS11525 or SWA_RS08100 or SWA_RS11520) | -
GLYLEUPEPT1tc: Transport of Glycylleucine by the Apical Pept1 Amino Acid Transporters | Glycylleucine [extracellular space] + H+ [extracellular space] -> Glycylleucine [cytosol] + H+ [cytosol] | several | - | (SWA_RS11515 or SWA_RS11535) or (SWA_RS11505 or SWA_RS11545) or (SWA_RS11510 or SWA_RS11530) or SWA_RS05765 or (SWA_RS08100 or SWA_RS11520 or SWA_RS11525) | -
GLYMETabc: Glycyl-L-methionine transport via ABC system | ATP [cytosol] + Glycyl-L-methionine [extracellular space] + H2O [cytosol] -> ADP [cytosol] + Glycyl-L-methionine [cytosol] + H+ [cytosol] + phosphate [cytosol] | several | - | (SWA_RS11535 or SWA_RS11515) or (SWA_RS11545 or SWA_RS11505) or (SWA_RS11530 or SWA_RS11510) or SWA_RS05765 or (SWA_RS11525 or SWA_RS08100 or SWA_RS11520) | -
GLYPHEabc: Glycyl-L-phenylalanine transport via ABC system | ATP [cytosol] + Glycylphenylalanine [extracellular space] + H2O [cytosol] -> ADP [cytosol] + Glycylphenylalanine [cytosol] + H+ [cytosol] + phosphate [cytosol] | several | - | (SWA_RS11535 or SWA_RS11515) or (SWA_RS11545 or SWA_RS11505) or (SWA_RS11530 or SWA_RS11510) or SWA_RS05765 or (SWA_RS11520 or SWA_RS08100 or SWA_RS11525) | -
GLYPROabc: Glycyl-L-proline transport via ABC system | ATP [cytosol] + Glycylproline [extracellular space] + H2O [cytosol] -> ADP [cytosol] + Glycylproline [cytosol] + H+ [cytosol] + phosphate [cytosol] | several | - | (SWA_RS11515 or SWA_RS11535) or (SWA_RS11545 or SWA_RS11505) or (SWA_RS11510 or SWA_RS11530) or SWA_RS05765 or (SWA_RS11525 or SWA_RS08100 or SWA_RS11520) | -